One subsystem of iCre1355_auto (pramotec/GSMN_chlamy), a genome-scale metabolic model of Chlamydomonas reinhardtii: 5 reactions and 2 genes.

1. trans,trans,cis-geranylgeranyl diphosphate synthase
   trans,trans-Farnesyl diphosphate + Isopentenyl diphosphate → trans,trans,cis-Geranylgeranyl diphosphate + Diphosphate  (cytosol)
   Genes: Cre17.g738250.t1.1

2. dehydrodolichol diphosphate synthase
   trans,trans,cis-Geranylgeranyl diphosphate + 7 Isopentenyl diphosphate → Dehydrodolichol diphosphate + 7 Diphosphate  (cytosol)

3. dehydrodolichol diphosphate saturase
   Dehydrodolichol diphosphate + 2 NADH → Dolichyl diphosphate + 2 NAD+  (cytosol)

4. geranylgeranyl-diphosphate:isopentenyl-diphosphate transtransferase (adding 5 isopentenyl units)
   Geranylgeranyl diphosphate + 5 Isopentenyl diphosphate → Solanesyl pyrophosphate + 5 Diphosphate  (chloroplast)
   Genes: Cre13.g565650.t1.2

5. (E)-octaprenyl-diphosphate:isopentenyl-diphosphate octaprenyltranstransferase
   Geranyl diphosphate + 7 Isopentenyl diphosphate → Solanesyl pyrophosphate + 7 Diphosphate  (chloroplast)
   Genes: Cre13.g565650.t1.2

Genes: Cre17.g738250.t1.1, Cre13.g565650.t1.2

Subsystem: Terpenoid backbone biosynthesis